One subsystem of blankName (saracardoso/Metabolic_Models), a genome-scale metabolic model of Homo sapiens: 21 reactions and 474 genes.

1. MAR08643, EC 3.1.1.1, 3.1.1.84, 3.1.1.56
   cocaine + H2O -> benzoate + ecgonine-methyl ester + H+  (cytosol)
   Genes: CES5A or CES3 or CES2 or CES1
   KEGG R06728; MetaNetX MNXR110488 Closed in the default model.

2. MAR08645, EC 3.1.1.84
   cocaine + H2O -> benzoate + ecgonine-methyl ester + H+  (endoplasmic reticulum)
   Genes: CES2
   KEGG R06728; MetaNetX MNXR96850

3. MAR09465, EC 3.2.1.10
   H2O + isomaltose -> 2 glucose  (extracellular)
   Genes: SI
   Evidence: PMID 17194452
   KEGG R01718; MetaNetX MNXR101625, MNXR107140 Closed in the default model.

4. MAR09474, EC 2.1.1.6
   hippurate + SAM -> H+ + O-methylhippurate + SAH  (cytosol)
   Genes: COMT or LRRC51 or TOMT
   Evidence: PMID 4436409
   MetaNetX MNXR103614 Closed in the default model.

5. MAR09483, EC 3.4.21.59
   2 H2O + kinetensin -> kinetensin 1-3 + kinetensin 4-8 + leucine  (extracellular)
   Genes: TPSD1 or TPSAB1 or TPSB2
   Evidence: PMID 1800960 Closed in the default model.

6. MAR09801, EC 2.7.1.81
   GTP + L-hydroxylysine <-> GDP + 5-Phosphonooxy-L-lysine  (cytosol)
   Genes: HYKK
   KEGG R03378; MetaNetX MNXR100675

7. MAR09807, EC 4.2.3.134
   H2O + 5-Phosphonooxy-L-lysine -> 2-aminoadipate 6-semialdehyde + H+ + NH3 + Pi  (cytosol)
   Genes: PHYKPL
   KEGG R10270; MetaNetX MNXR95619

8. MAR09556, EC 3.2.1.23
   H2O + lactose-6-phosphate -> lactose + Pi  (extracellular)
   Genes: LCT and GLB1L and GLB1 and TMPPE
   Evidence: PMID 3109378
   KEGG R01679; MetaNetX MNXR105332 Closed in the default model.

9. MAR09561
   H2O + retinyl palmitate -> H+ + palmitate + retinol  (extracellular)
   Genes: CLPS
   Evidence: PMID 10769148, 8017323
   KEGG R02368; MetaNetX MNXR125123

10. MAR09571, EC 2.3.2.2
   gamma-glutamyl-beta-cyanoalanine + H2O -> glutamate + H+ + L-3-cyanoalanine  (extracellular)
   Genes: GGT5 or GGT1 or GGTLC2 or GGT7 or GGT2P or GGT6 or GGTLC3
   Evidence: PMID 1968061
   KEGG R03970; MetaNetX MNXR105361 Closed in the default model.

11. MAR09572, EC 2.3.2.2
   glutamate + 2 H+ + L-3-cyanoalanine -> CO2 + gamma-glutamyl-3-aminopropiononitrile + H2O  (extracellular)
   Genes: GGT5 or GGT1 or GGTLC2 or GGT7 or GGT2P or GGT6 or GGTLC3
   Evidence: PMID 1968061
   KEGG R03971; MetaNetX MNXR105362, MNXR108560 Closed in the default model.

12. Formation of Alanylalanine, EC 6.3.2.4
   ATP + 2 D-alanine -> ADP + H+ + Pi + D-alanyl-D-alanine  (cytosol)
   Rhea 11225, 11224; KEGG R01150; MetaNetX MNXR95678 Closed in the default model.

13. Hydrolysis of Alanylalanine
   H2O + D-alanyl-D-alanine -> 2 alanine  (cytosol)
   Genes: CNDP2 or CNDP1
   Evidence: PMID 6993048, 4652039, 4919261, 20178671, 12473676
   MetaNetX MNXR95674 Closed in the default model.

14. MAR09488, EC 2.7.11.19
   2 [phosphorylase B] + 4 ATP -> [phosphorylase A] + 4 ADP  (cytosol)
   Genes: (PHKA1 and PHKB and PHKG1) or PHKA2 or CALM2 or PHKG2 or CALM3 or CALM1
   KEGG R00076; MetaNetX MNXR106377 Closed in the default model.

15. MAR09489, EC 3.1.3.17
   [phosphorylase A] + 4 H2O -> 2 [phosphorylase B] + 4 H+ + 4 Pi  (cytosol)
   KEGG R00077; MetaNetX MNXR106378 Closed in the default model.

16. MAR09493, EC 2.7.11.18
   MAM00190c + ATP -> [myosin light chain]-phosphate + ADP  (cytosol)
   Genes: MYLK or MYLK2 or OBSL1 or MYLK3 or MYLK4
   KEGG R03150; MetaNetX MNXR107985 Closed in the default model.

17. MAR09494, EC 3.1.3.53
   [myosin light chain]-phosphate + H2O -> MAM00190c + H+ + Pi  (cytosol)
   KEGG R03151; MetaNetX MNXR107986 Closed in the default model.

18. MAR09516, EC 3.1.3.43
   [pyruvate dehydrogenase (acetyl transferring)]-phosphate + H2O -> [pyruvate dehydrogenase (acetyl transferring)] + Pi  (cytosol)
   Genes: PDP1 or PDP2
   KEGG R03450; MetaNetX MNXR108180 Closed in the default model.

19. MAR09517, EC 2.7.11.2
   [pyruvate dehydrogenase (acetyl transferring)] + ATP -> [pyruvate dehydrogenase (acetyl transferring)]-phosphate + ADP + H+  (cytosol)
   Genes: PDK4 or PDK2 or PDK3 or PDK1
   KEGG R03449; MetaNetX MNXR108179 Closed in the default model.

20. MAR09577, EC 2.7.11.1, 2.7.11.8, 2.7.11.9, 2.7.11.10, 2.7.11.11, 2.7.11.12, 2.7.11.13, 2.7.11.17, 2.7.11.21, 2.7.11.22, 2.7.11.24, 2.7.11.25, 2.7.11.30, 2.7.12.1, 2.7.12.2
   [protein] + ATP -> ADP + phosphoprotein  (cytosol)
   Genes: (TGFBR1 and TGFBR2) or (IKBKB and CHUK) or (TRPM7 and TRPM6) or (CSNK2A2 and CSNK2A1) or (CDK8 and CDK19) or (RAF1 and BRAF) or CAMKK1 or PRKAR2B or MAP3K14 or MAP3K9 or CDKL3 or MARK4 or CDKL5 or CAMK1G or CDK11A or DYRK4 or MAP4K3 or MAP4K5 or CLK1 or PRKCH or VRK2 or MAP2K3 or DAPK2 or TRIO or MAPK9 or EIF2AK2 or CDK14 or CAMK2B or RIOK2 or CDK17 or WNK1 or HIPK2 or PKN2 or MAP2K4 or SLK or PRKCQ or CDK13 or PRKCZ or ROCK1 or MAST4 or MAPK6 or TESK2 or CSNK2A2 or CAMK2A or MAP4K4 or RPS6KA2 or MYO3B or PRKACA or RPS6KA6 or SPEG or MARK2 or STK10 or MAP3K13 or NUAK1 or MARK3 or MAP2K7 or PAK3 or ARAF or MKNK1 or MOK or STK17B or ULK2 or MAP3K4 or MAST2 or EIF2AK1 or NLK or AURKA or MAPKAPK5 or IRAK3 or MAP3K20 or MAP3K1 or MYO3A or SRPK1 or CDC7 or MAST3 or MKNK2 or MAPK1 or CDKL1 or VRK1 or RPS6KA5 or SGK2 or STK4 or CSNK2A1 or PAK5 or RIOK3 or PIM2 or CDK16 or STK24 or MAPK3 or SGK3 or RIPK2 or STK3 or MAP4K1 or DMPK or VRK3 or AURKC or DYRK1B or AKT2 or PRKD2 or MAST1 or CDK6 or PRKAG2 or LIMK1 or TESK1 or MAPK8 or BMPR1A or MAP3K8 or RPS6KB1 or PRKAR1A or MAP2K6 or MAPK10 or HIPK3 or CAMKK2 or MAK or MAPK14 or STK38 or CILK1 or PRP4K or TTK or CERT1 or CLK4 or CSNK1A1 or PRKAR2A or NEK11 or MAPKAPK3 or ACVR2B or NEK4 or ACVR1 or STK16 or PASK or STK25 or PRKD3 or AAK1 or MARK1 or AKT3 or CDK18 or NEK2 or RPS6KA1 or STK11 or SGK1 or NEK6 or NEK9 or MASTL or ACVR2A or CIT or PKN1 or CDK2 or ACVR1C or RIOK1 or GTF2F1 or STK35 or WNK4 or PRKCG or MAP2K2 or DYRK2 or PKMYT1 or EIF2AK4 or RIPK3 or PRKCSH or STK33 or PAK4 or MAP3K10 or PNCK or LATS1 or PRKAB2 or PRKAA1 or DSTYK or DCLK1 or CSNK1G2 or CDK7 or IRAK2 or CAMK1 or ROCK2 or ERN2 or STK26 or TAOK3 or SRPK2 or MAP3K7 or AMHR2 or CDK4 or ACVR1B or NEK3 or RPS6KC1 or CDK9 or PIM1 or RIPK1 or NEK1 or MAP2K5 or PAK6 or CDK15 or PRKG2 or BMPR1B or BMP2K or CDKL2 or ACVRL1 or MAP3K12 or TSSK4 or ULK3 or PDPK1 or MINK1 or CSNK1D or MAPK4 or HUNK or AKT1 or PLK4 or MAP3K6 or PRKACB or DYRK3 or MAP3K21 or CDC42BPA or CAMK2D or PLK2 or MYLK4 or TLK2 or CASK or TAF1 or PSKH2 or CAMK2G or PAK1 or ATM or CHEK1 or TAOK2 or LATS2 or CSNK1G3 or NEK7 or UHMK1 or CAMK4 or STK32B or PRKCA or LRRK1 or TNIK or TTN or CDK20 or MAPK13 or BUB1B or SMG1 or DYRK1A or PINK1 or PSKH1 or KALRN or PKN3 or BRSK1 or TAOK1 or SIK3 or NEK8 or RPS6KA4 or PRKAA2 or TSSK3 or MAPKAPK2 or HIPK1 or STK36 or NUAK2 or PRKCI or SNRK or PRKCD or STK17A or CDK5 or FASTK or PRKACG or WNK2 or MELK or STK32C or ILK or WEE1 or MAPK7 or PRKCB or PLK1 or CDK12 or DAPK3 or ULK4 or MAP4K2 or PBK or MLKL or MAP2K1 or CSNK1G1 or STK32A or BUB1 or MAP3K2 or SIK2 or CDK1 or DCLK2 or PRKCE or CDC42BPG or EIF2AK3 or TP53RK or MOS or OXSR1 or MAP3K11 or PLK3 or BRSK2 or ATR or RPS6KB2 or CLK2 or ULK1 or RPS6KA3 or TSSK6 or ERN1 or GAK or AURKB or CLK3 or CSNK1A1L or PAK2 or MAP3K15 or MAPK15 or LMTK1 or LIMK2 or CAMK1D or RIPK4 or TBK1 or CHEK2 or PRKX or IRAK1 or PRKD1 or SRPK3 or CDK10 or MAPK11 or PRKG1 or BCR or MAPK12 or PRKAR1B or SBK1 or LRRK2 or STK31 or PIK3R4 or WNK3 or DAPK1 or NEK5 or MAP3K5 or IRAK4 or PIM3 or TLK1 or STK39 or CDC42BPB or MAP3K3 or BMPR2 or WHR1 or CSNK2B or CDKL4 or TSSK2 or STK38L or TSSK1B or CSNK1E or WEE2 or CDK11B or CDK3 or PRKDC or IKBKE
   KEGG R00162; MetaNetX MNXR106414 Closed in the default model.

21. MAR09578, EC 3.1.3.16
   H2O + phosphoprotein -> [protein] + H+ + Pi  (cytosol)
   Genes: (PPP3CA and PPP3R1) or (PPP2R1A and PPP2CA) or (PPP2CB and PPP2R1A and PPP2R2A) or PPP5C or PHLPP2 or CTDP1 or PPP2R3A or PPP2R2C or DUSP13B or DUSP12 or PHLPP1 or SSH1 or PPEF1 or PPM1F or CDKN3 or PPM1A or PPP3CB or DUSP3 or PTPMT1 or DUSP16 or EPM2A or DUSP22 or PPM1G or PPP6C or PPP1R3C or DUSP1 or DUSP4 or PPP3CC or RPAP2 or STYXL1 or DUSP9 or PPP1R1B or ILKAP or DUSP26 or PPP1R1A or PPP2R1B or PPM1B or DUSP5 or DUSP6 or SSH2 or DUSP10 or DUSP11 or CTDSP1 or CTDSPL or DUSP15 or PPP4C or PPP1R3A or PPEF2 or PPP2R2B or DUSP2 or DUSP23 or SSU72 or DUSP19 or PPM1K or DUSP7 or PPM1M or UBLCP1 or DUSP18 or PPP2R3B or PPM1D or PPP1CA or SSH3 or PPM1E or CTDSP2 or PPP1R2 or DUSP8 or PPP1CC or PPP3R2 or DUSP28 or DUSP29 or DUSP21 or STYXL2 or PPP1CB or PGAM5 or DUSP14
   KEGG R00164; MetaNetX MNXR106415 Closed in the default model.

Subsystem: Isolated